Vitamin B6 metabolism in Staphylococcus pasteuri SP1
Subsystem of AGORA 1.03 Staphylococcus pasteuri SP1, a genome-scale metabolic model of Staphylococcus pasteuri SP1. It holds 6 reactions and 5 genes.

reaction | equation | compartment | EC | gene rule | PMID
4-Hydroxy-L-threonine synthase | Water + O-Phospho-4-hydroxy-L-threonine => 4-Hydroxy-L-threonine + hydrogenphosphate | cytosol | 4.2.3, 4.2.3.1 | g.208650.CDS.2237 | -
Erythrose 4-phosphate dehydrogenase | D-Erythrose 4-phosphate + Water + Nicotinamide adenine dinucleotide <=> 4-Phospho-D-erythronate + 2 proton + Nicotinamide adenine dinucleotide - reduced | cytosol | 1.2.1.72 | g.208650.CDS.1814 | -
Pyridoxine biosynthesis glutamine amidotransferase | Glyceraldehyde 3-phosphate + L-glutamine + D-ribulose 5-phosphate(2-) => L-glutamate(1-) + 3 Water + proton + hydrogenphosphate + Pyridoxal 5-phosphate | cytosol | - | g.208650.CDS.1520 or g.208650.CDS.1432 | -
Pyridoxamine Kinase | ATP + Pyridoxamine => ADP + proton + Pyridoxamine 5-phosphate | cytosol | 2.7.1.35 | g.208650.CDS.1981 | -
Pyridoxal Kinase | ATP + Pyridoxal => ADP + proton + Pyridoxal 5-phosphate | cytosol | 2.7.1.35 | g.208650.CDS.1981 | -
Pyridoxine Kinase | ATP + Pyridoxine => ADP + proton + Pyridoxine 5-phosphate | cytosol | 2.7.1.35 | g.208650.CDS.1981 | -